SRR9220099.asm1 (Gibbons-Lab/2021_microbiome_course_data): Pyruvate metabolism
Organism: an organism or community that the file does not name
20 reactions and 42 genes.
The model file names no subsystems; reactions are grouped by the subsystem or pathway that their identifiers have in BiGG, VMH, KEGG or MetaCyc, so a group may be only a fragment of its pathway.

1. AADb
   Acetate + ATP ⇌ Acetyl-adenylate + Diphosphate  (cytosol)
   Genes: k141_208_54

2. AADa
   Acetyl-adenylate + CoA ⇌ Acetyl-CoA + AMP  (cytosol)
   Genes: k141_208_54

3. Acetaldehyde dehydrogenase (acetylating), EC 1.2.1.10
   Acetaldehyde + CoA + NAD+ ⇌ Acetyl-CoA + H+ + NADH  (cytosol)
   Genes: k141_141_72 or k141_205_45 or k141_27_60 or k141_62_137
   Rhea 23288, 23289; KEGG R00228; MetaNetX MNXR95210

4. Phosphotransacetylase, EC 2.3.1.8
   Acetyl-CoA + Phosphate ⇌ Acetyl phosphate + CoA  (cytosol)
   Genes: k141_176_79 or k141_27_52 or k141_27_57
   Rhea 19521, 19522; KEGG R00230; MetaNetX MNXR103319

5. Acetate kinase, EC 2.7.2.1, 2.7.2.15
   Acetate + ATP ⇌ Acetyl phosphate + ADP  (cytosol)
   Genes: k141_113_46 or k141_176_80 or k141_217_53
   Rhea 11352, 11353; KEGG R00315; MetaNetX MNXR95269

6. Succinyl-CoA:acetate CoA transferase, EC 2.8.3.18
   Acetate + Succinyl-CoA ⇌ Acetyl-CoA + Succinate  (cytosol)
   Genes: k141_79_58
   Rhea 35711, 35712; KEGG R10343; MetaNetX MNXR104636

7. 2-alpha-Hydroxyethylthiamine diphosphate lipoamide
   Hydroxy ethyl Thiamin diphosphate + Lipoamide ⇌ S-Acetyldihydrolipoamide + Thiamine diphosphate  (cytosol)
   Genes: k141_174_177

8. Acetyl-CoA synthetase, EC 6.2.1.1
   Acetate + ATP + CoA → Acetyl-CoA + AMP + Diphosphate  (cytosol)
   Genes: k141_194_36 or k141_208_54
   Rhea 23176, 23177; KEGG R00235; MetaNetX MNXR95413

9. Alcohol dehydrogenase (L-lactaldehyde), EC 1.1.1.21, 1.1.1.6, 1.1.1.78
   L-Lactaldehyde + NAD+ ⇌ H+ + Methylglyoxal + NADH  (cytosol)
   Genes: k141_62_132 or k141_62_78
   KEGG R02531, R10715; MetaNetX MNXR95715

10. Aldose reductase (acetol)
   Acetol cytosol + H+ + NADPH → (S)-Propane-1,2-diol + NADP+  (cytosol)
   Genes: k141_141_73 or k141_205_45
   MetaNetX MNXR95789

11. (S)-Malate:(acceptor) oxidoreductase, EC 1.1.5.4
   FAD + L-Malate → FADH2 + Oxaloacetate  (cytosol)
   Genes: k141_119_111
   Rhea 31291, 31292; KEGG R01257; MetaNetX MNXR97508

12. Oxaloacetate decarboxylase, EC 1.1.1.38, 1.1.1.40, 4.1.1.3
   H+ + Oxaloacetate → CO2 + Pyruvate  (cytosol)
   Genes: k141_217_54 or k141_27_52
   Rhea 15641, 15642; KEGG R00217; MetaNetX MNXR102097

13. D-lactate dehydrogenase, EC 1.1.1.28
   D-Lactate + NAD+ ⇌ H+ + NADH + Pyruvate  (cytosol)
   Genes: k141_119_36 or k141_141_36 or k141_83_11
   Rhea 16369, 16370; KEGG R00704; MetaNetX MNXR101037

14. Pyruvate formate lyase, EC 2.3.1.54
   CoA + Pyruvate → Acetyl-CoA + Formate  (cytosol)
   Genes: k141_194_31 or k141_48_86 or k141_99_17 or (k141_108_37 and k141_108_38) or (k141_108_37 and k141_99_17) or (k141_113_45 and k141_48_85) or (k141_194_31 and k141_48_85) or (k141_48_85 and k141_48_86) or (k141_99_16 and k141_99_17) or (k141_194_31 and k141_48_85 and k141_48_86)
   Rhea 11844, 11845; KEGG R00212; MetaNetX MNXR102514

15. Pyruvate flavodoxin oxidoreductase, EC 1.2.7.-, 1.2.7.1
   CoA + Flavodoxin (oxidized) - obsolete + H+ + Pyruvate → Acetyl-CoA + CO2 + Flavodoxin (reduced) - obsolete  (cytosol)
   Genes: (k141_29_25 and k141_83_8) or (k141_79_32 and k141_83_8)
   KEGG R10866; MetaNetX MNXR102515

16. D-Lactaldehyde NAD+ oxidoreductase (glutathione-formylating)
   Reduced glutathione + D-Lactaldehyde + NAD+ ⇌ H+ + (R)-S-Lactoylglutathione + NADH  (cytosol)
   Genes: k141_62_132
   KEGG R03082; MetaNetX MNXR101009

17. L LACD
   2 Ferricytochrome c C42H52FeN8O6S2 + L-Lactate → 2 Ferrocytochrome c C42H53FeN8O6S2 + Pyruvate  (cytosol)
   Genes: k141_97_12
   MetaNetX MNXR101095

18. Sodium transport out via ABC system, EC 3.6.3.15, 3.6.3.7
   ATP [cytosol] + H2O [cytosol] + Sodium [cytosol] → ADP [cytosol] + H+ [cytosol] + Sodium [extracellular space] + Phosphate [cytosol]
   Genes: k141_133_2
   Rhea 14633, 14634; MetaNetX MNXR101802

19. Alcohol dehydrogenase  reverse rxn  acetaldehyde   ethanol, EC 1.1.1.1, 1.1.1.71
   Acetaldehyde + H+ + NADH ⇌ Ethanol + NAD+  (cytosol)
   Genes: k141_128_17 or k141_188_5 or k141_18_32 or k141_208_73 or k141_62_132 or k141_62_161 or k141_8_20
   Rhea 25290, 25291; KEGG R00754; MetaNetX MNXR95725

20. Alcohol dehydrogenase (ethanol), EC 1.1.1.1, 1.1.1.71
   Ethanol + NAD+ ⇌ Acetaldehyde + H+ + NADH  (cytosol)
   Genes: k141_128_17 or k141_18_32 or k141_205_45 or k141_27_62 or k141_62_132
   Rhea 25290, 25291; KEGG R00754; MetaNetX MNXR95725

Genes: k141_208_54, k141_141_72, k141_205_45, k141_27_60, k141_62_137, k141_113_46, k141_176_80, k141_217_53, k141_174_177, k141_194_36, k141_62_132, k141_62_78, k141_128_17, k141_188_5, k141_18_32, k141_208_73, k141_62_161, k141_8_20, k141_27_62, k141_141_73, k141_119_111, k141_119_36, k141_141_36, k141_83_11, k141_97_12, k141_133_2, k141_217_54, k141_27_52, k141_194_31, k141_48_86, k141_99_17, k141_108_37, k141_108_38, k141_113_45, k141_48_85, k141_99_16, k141_29_25, k141_83_8, k141_79_32, k141_176_79, k141_27_57, k141_79_58